Cell Envelope Biosynthesis in an organism or community that the file does not name
Subsystem of B_animalis_subsp_lactis_BI_07 (behzadk/ParaGEM), a genome-scale metabolic model of an organism or community that the file does not name. It holds 43 reactions and 22 genes.
The model file names no subsystems; reactions are grouped by the subsystem or pathway that their identifiers have in BiGG, VMH, KEGG or MetaCyc, so a group may be only a fragment of its pathway.

1. D-alanine-D-alanine ligase (reversible) (ALAALAr), EC 6.3.2.4
   2 D-Alanine + ATP <=> ADP + D-Alanyl-D-alanine + H+ + Phosphate  (cytosol)
   Genes: AFJ17569_1

2. UDP-N-acetylmuramoyl-L-alanyl-D-glutamyl-meso-2,6-diaminopimeloyl-D-alanyl-D-alanine synthetase (UGMDDS), EC 6.3.2.10
   D-Alanyl-D-alanine + ATP + UDP-N-acetylmuramoyl-L-alanyl-D-gamma-glutamyl-meso-2,6-diaminopimelate => ADP + H+ + Phosphate + UDP-N-acetylmuramoyl-L-alanyl-D-glutamyl-meso-2,6-diaminopimeloyl-D-alanyl-D-alanine  (cytosol)
   Genes: AFJ18512_1

3. Phospho-N-acetylmuramoyl-pentapeptide-transferase (meso-2,6-diaminopimelate) (PAPPT3), EC 2.7.8.13
   Undecaprenyl phosphate + UDP-N-acetylmuramoyl-L-alanyl-D-glutamyl-meso-2,6-diaminopimeloyl-D-alanyl-D-alanine => Undecaprenyl-diphospho-N-acetylmuramoyl-L-alanyl-D-glutamyl-meso-2,6-diaminopimeloyl-D-alanyl-D-alanine + UMP  (cytosol)
   Genes: AFJ18511_1

4. UDP-N-acetylglucosamine-N-acetylmuramyl-(pentapeptide)pyrophosphoryl-undecaprenol N-acetylglucosamine transferase (UAGPT3), EC 2.4.1.227
   UDP-N-acetyl-D-glucosamine + Undecaprenyl-diphospho-N-acetylmuramoyl-L-alanyl-D-glutamyl-meso-2,6-diaminopimeloyl-D-alanyl-D-alanine => H+ + Undecaprenyl-diphospho-N-acetylmuramoyl-(N-acetylglucosamine)-L-ala-D-glu-meso-2,6-diaminopimeloyl-D-ala-D-ala + UDP  (cytosol)
   Genes: AFJ18508_1

5. PBP substrate translocator (UAAGMDt)
   Undecaprenyl-diphospho-N-acetylmuramoyl-(N-acetylglucosamine)-L-ala-D-glu-meso-2,6-diaminopimeloyl-D-ala-D-ala [cytosol] <=> Undecaprenyl-diphospho-N-acetylmuramoyl-(N-acetylglucosamine)-L-ala-D-glu-meso-2,6-diaminopimeloyl-D-ala-D-ala [extracellular space]
   Genes: AFJ18112_1

6. Murein polymerizing transglycosylase 2 (three linked units) (MPTG2ex)
   Two linked disacharide pentapeptide murein units (uncrosslinked, middle of chain) + Undecaprenyl-diphospho-N-acetylmuramoyl-(N-acetylglucosamine)-L-ala-D-glu-meso-2,6-diaminopimeloyl-D-ala-D-ala => H+ + Three linked disacharide pentapeptide murein units (uncrosslinked, middle of chain) + Undecaprenyl diphosphate  (extracellular space)
   Genes: AFJ18665_1

7. Murein crosslinking transpeptidase 1A:(A2pm->D-ala) (periplasm) (MCTP2Aex)
   Three linked disacharide pentapeptide murein units (uncrosslinked, middle of chain) => 2 D-Alanine + Three disacharide linked murein units (pentapeptide crosslinked tetrapeptide (A2pm->D-ala) tetrapeptide corsslinked tetrapeptide (A2pm->D-ala)) (middle of chain)  (extracellular space)
   Genes: AFJ18665_1

8. Murein polymerizing transglycosylase (MPTGex)
   2 Undecaprenyl-diphospho-N-acetylmuramoyl-(N-acetylglucosamine)-L-ala-D-glu-meso-2,6-diaminopimeloyl-D-ala-D-ala => 2 H+ + Two linked disacharide pentapeptide murein units (uncrosslinked, middle of chain) + 2 Undecaprenyl diphosphate  (extracellular space)
   Genes: AFJ18665_1

9. Murein crosslinking transpeptidase 1A:(A2pm->D-ala) (periplasm) (MCTP1Aex)
   Two linked disacharide pentapeptide murein units (uncrosslinked, middle of chain) => D-Alanine + Two disacharide linked murein units, pentapeptide crosslinked tetrapeptide (A2pm->D-ala) (middle of chain)  (extracellular space)
   Genes: AFJ18665_1

10. Murein crosslinking transpeptidase 1B:(A2pm->A2pm) (periplasm) (MCTP1Bex)
   Two linked disacharide pentapeptide murein units (uncrosslinked, middle of chain) => D-Alanyl-D-alanine + Two disacharide linked murein units, pentapeptide corsslinked tripeptide (A2pm->A2pm) (middle of chain)  (extracellular space)
   Genes: AFJ18665_1

11. Fatty-acid-CoA thioesterase (hexadecanoate) (FACOAE160), EC 3.1.2.22
   H2O + Palmitoyl-CoA (n-C16:0CoA) => CoA + H+ + Hexadecanoate (n-C16:0)  (cytosol)
   Genes: AFJ17818_1

12. Acyl-[acyl-carrier-protein] synthetase  (n-C16:0) (AACPS3), EC 6.2.1.20
   Acyl carrier protein + ATP + Hexadecanoate (n-C16:0) => AMP + Palmitoyl-ACP (n-C16:0ACP) + Diphosphate  (cytosol)

13. Fatty-acid-CoA thioesterase (octanoate) (FACOAE80)
   H2O + Octanoyl-CoA (n-C8:0CoA) => CoA + H+ + Octanoate (n-C8:0)  (cytosol)
   Genes: AFJ17818_1

14. Fatty-acid-CoA ligase (decanoate transport via vectoral Co-A coupling) (FACOAL100t2pp)
   ATP [cytosol] + CoA [cytosol] + Decanoate (n-C10:0) [periplasm] + H+ [periplasm] => AMP [cytosol] + Decanoyl-CoA (n-C10:0CoA) [cytosol] + H+ [cytosol] + Diphosphate [cytosol]

15. Fatty-acid-CoA thioesterase (decanoate) (FACOAE100), EC 3.1.2.2
   Decanoyl-CoA (n-C10:0CoA) + H2O => CoA + Decanoate (n-C10:0) + H+  (cytosol)
   Genes: AFJ17818_1

16. Fatty-acid-CoA ligase (dodecanoate transport via vectoral Co-A coupling) (FACOAL120t2pp)
   ATP [cytosol] + CoA [cytosol] + Dodecanoate (n-C12:0) [periplasm] + H+ [periplasm] => AMP [cytosol] + Dodecanoyl-CoA (n-C12:0CoA) [cytosol] + H+ [cytosol] + Diphosphate [cytosol]

17. Fatty-acid-CoA thioesterase (dodecanoate) (FACOAE120), EC 3.1.2.2
   Dodecanoyl-CoA (n-C12:0CoA) + H2O => CoA + Dodecanoate (n-C12:0) + H+  (cytosol)
   Genes: AFJ17818_1

18. Acyl-[acyl-carrier-protein] synthetase  (n-C12:0) (AACPS7), EC 6.2.1.
   Acyl carrier protein + ATP + Dodecanoate (n-C12:0) => AMP + Dodecanoyl-ACP (n-C12:0ACP) + Diphosphate  (cytosol)

19. 3-oxoacyl-[acyl-carrier-protein] synthase (n-C14:0) (3OAS140), EC 2.3.1.86
   Dodecanoyl-ACP (n-C12:0ACP) + H+ + Malonyl-[acyl-carrier protein] => 3-Oxotetradecanoyl-[acyl-carrier protein] + Acyl carrier protein + CO2  (cytosol)

20. 3-oxoacyl-[acyl-carrier-protein] reductase (n-C14:0) (3OAR140), EC 2.3.1.86
   3-Oxotetradecanoyl-[acyl-carrier protein] + H+ + NADPH <=> (R)-3-Hydroxytetradecanoyl-[acyl-carrier protein] + NADP+  (cytosol)
   Genes: AFJ18354_1

21. Acyl-[acyl-carrier-protein] synthetase (n-C14:0) (AACPS1), EC 6.2.1.20
   Acyl carrier protein + ATP + Tetradecanoate (n-C14:0) => AMP + Myristoyl-ACP (n-C14:0ACP) + Diphosphate  (cytosol)

22. Fatty-acid-CoA ligase (tetradecanoate transport via vectoral Co-A coupling) (FACOAL140t2pp)
   ATP [cytosol] + CoA [cytosol] + H+ [periplasm] + Tetradecanoate (n-C14:0) [periplasm] => AMP [cytosol] + H+ [cytosol] + Diphosphate [cytosol] + Tetradecanoyl-CoA (n-C14:0CoA) [cytosol]

23. Fatty-acid-CoA thioesterase (tetradecanoate) (FACOAE140), EC 3.1.2.2
   H2O + Tetradecanoyl-CoA (n-C14:0CoA) => CoA + H+ + Tetradecanoate (n-C14:0)  (cytosol)
   Genes: AFJ17818_1

24. Fatty-acid-CoA ligase (tetradecenoate transport via vectoral Co-A coupling) (FACOAL141t2pp)
   ATP [cytosol] + CoA [cytosol] + H+ [periplasm] + Tetradecenoate (n-C14:1) [periplasm] => AMP [cytosol] + H+ [cytosol] + Diphosphate [cytosol] + Tetradecenoyl-CoA (n-C14:1CoA) [cytosol]

25. Fatty-acid-CoA thioesterase (tetradecenoate) (FACOAE141)
   H2O + Tetradecenoyl-CoA (n-C14:1CoA) => CoA + H+ + Tetradecenoate (n-C14:1)  (cytosol)
   Genes: AFJ17818_1

26. Fatty-acid-CoA ligase (octadecanoate transport via vectoral Co-A coupling) (FACOAL180t2pp)
   ATP [cytosol] + CoA [cytosol] + H+ [periplasm] + Octadecanoate (n-C18:0) [periplasm] => AMP [cytosol] + H+ [cytosol] + Diphosphate [cytosol] + Stearoyl-CoA (n-C18:0CoA) [cytosol]

27. Fatty-acid-CoA thioesterase (octadecanoate) (FACOAE180), EC 3.1.2.2
   H2O + Stearoyl-CoA (n-C18:0CoA) => CoA + H+ + Octadecanoate (n-C18:0)  (cytosol)
   Genes: AFJ17818_1

28. Fatty-acid-CoA ligase (octadecenoate transport via vectoral Co-A coupling) (FACOAL181t2pp)
   ATP [cytosol] + CoA [cytosol] + H+ [periplasm] + Octadecenoate (n-C18:1) [periplasm] => AMP [cytosol] + H+ [cytosol] + Octadecenoyl-CoA (n-C18:1CoA) [cytosol] + Diphosphate [cytosol]

29. Fatty-acid-CoA thioesterase (octadecenoate) (FACOAE181)
   H2O + Octadecenoyl-CoA (n-C18:1CoA) => CoA + H+ + Octadecenoate (n-C18:1)  (cytosol)
   Genes: AFJ17818_1

30. Glucosamine-1-phosphate N-acetyltransferase (G1PACT), EC 2.3.1.157
   Acetyl-CoA + D-Glucosamine 1-phosphate => N-Acetyl-D-glucosamine 1-phosphate + CoA + H+  (cytosol)
   Genes: AFJ18064_1

31. UDP-N-acetylglucosamine diphosphorylase (UAGDP), EC 2.7.7.23
   N-Acetyl-D-glucosamine 1-phosphate + H+ + UTP => Diphosphate + UDP-N-acetyl-D-glucosamine  (cytosol)
   Genes: AFJ18064_1

32. UDP-N-acetylglucosamine 2-epimerase (UAG2E), EC 5.1.3.14
   UDP-N-acetyl-D-glucosamine <=> UDP-N-acetyl-D-mannosamine  (cytosol)

33. UDP-N-acetylglucosamine 1-carboxyvinyltransferase (UAGCVT), EC 2.5.1.7
   Phosphoenolpyruvate + UDP-N-acetyl-D-glucosamine => Phosphate + UDP-N-acetyl-3-O-(1-carboxyvinyl)-D-glucosamine  (cytosol)
   Genes: AFJ17565_1

34. UDP-N-acetylenolpyruvoylglucosamine reductase (UAPGR), EC 1.3.1.98
   H+ + NADPH + UDP-N-acetyl-3-O-(1-carboxyvinyl)-D-glucosamine => NADP+ + UDP-N-acetylmuramate  (cytosol)
   Genes: AFJ17686_1

35. UDP-N-acetylmuramoyl-L-alanine synthetase (UAMAS), EC 6.3.2.8
   L-Alanine + ATP + UDP-N-acetylmuramate => ADP + H+ + Phosphate + UDP-N-acetylmuramoyl-L-alanine  (cytosol)
   Genes: AFJ18507_1

36. UDP-N-acetylmuramoyl-L-alanyl-D-glutamate synthetase (UAMAGS), EC 6.3.2.9
   ATP + D-Glutamate + UDP-N-acetylmuramoyl-L-alanine => ADP + H+ + Phosphate + UDP-N-acetylmuramoyl-L-alanyl-D-glutamate  (cytosol)
   Genes: AFJ18510_1

37. UDP-N-acetylmuramoyl-L-alanyl-D-glutamyl-meso-2,6-diaminopimelate synthetase (UAAGDS), EC 6.3.2.13
   Meso-2,6-Diaminoheptanedioate + ATP + UDP-N-acetylmuramoyl-L-alanyl-D-glutamate => ADP + H+ + Phosphate + UDP-N-acetylmuramoyl-L-alanyl-D-gamma-glutamyl-meso-2,6-diaminopimelate  (cytosol)
   Genes: AFJ17512_1 or AFJ18474_1

38. UTP-glucose-1-phosphate uridylyltransferase (irreversible) (GALUi), EC 2.7.7.9
   D-Glucose 1-phosphate + H+ + UTP => Diphosphate + UDPglucose  (cytosol)
   Genes: AFJ18122_1

39. UDPglucose 6-dehydrogenase (UDPGD), EC 1.1.1.22
   H2O + 2 NAD+ + UDPglucose => 3 H+ + 2 NADH + UDP-D-glucuronate  (cytosol)
   Genes: AFJ18697_1

40. Glutamine-fructose-6-phosphate transaminase (GF6PTA), EC 2.6.1.16
   D-Fructose 6-phosphate + L-Glutamine => D-Glucosamine 6-phosphate + L-Glutamate  (cytosol)
   Genes: AFJ17875_1

41. Phosphoglucosamine mutase (PGAMT), EC 5.4.2.10
   D-Glucosamine 1-phosphate <=> D-Glucosamine 6-phosphate  (cytosol)
   Genes: AFJ17745_1 or AFJ18634_1

42. Glutamate racemase (GLUR), EC 5.1.1.3
   D-Glutamate <=> L-Glutamate  (cytosol)
   Genes: AFJ18573_1

43. Undecaprenyl-diphosphatase (UDCPDP)
   H2O + Undecaprenyl diphosphate => H+ + Phosphate + Undecaprenyl phosphate  (cytosol)
   Genes: AFJ18145_1